Cardiolipin Biosynthesis CL(11:0/11:0/15:0/i-19:0) (PW184252)

Organism: Homo sapiens
Category: Metabolic

Summary
Cardiolipin (CL) is an important component of the inner mitochondrial membrane where it constitutes about 20% of the total lipid composition. It is essential for the optimal function of numerous enzymes that are involved in mitochondrial energy metabolism (Wikipedia). Cardiolipin biosynthesis occurs mainly in the mitochondria, but there also exists an alternative synthesis route for CDP-diacylglycerol that takes place in the endoplasmic reticulum. This second route may supplement this pathway. All membrane-localized enzymes are coloured dark green in the image. First, dihydroxyacetone phosphate (or glycerone phosphate) from glycolysis is used by the cytosolic enzyme glycerol-3-phosphate dehydrogenase [NAD(+)] to synthesize sn-glycerol 3-phosphate. Second, the mitochondrial outer membrane enzyme glycerol-3-phosphate acyltransferase esterifies an acyl-group to the sn-1 position of sn-glycerol 3-phosphate to form 1-acyl-sn-glycerol 3-phosphate (lysophosphatidic acid or LPA). Third, the enzyme 1-acyl-sn-glycerol-3-phosphate acyltransferase converts LPA into phosphatidic acid (PA or 1,2-diacyl-sn-glycerol 3-phosphate) by esterifying an acyl-group to the sn-2 position of the glycerol backbone. PA is then transferred to the inner mitochondrial membrane to continue cardiolipin synthesis. Fourth, magnesium-dependent phosphatidate cytidylyltransferase catalyzes the conversion of PA into CDP-diacylglycerol. Fifth, CDP-diacylglycerol--glycerol-3-phosphate 3-phosphatidyltransferase synthesizes phosphatidylglycerophosphate (PGP). Sixth, phosphatidylglycerophosphatase and protein-tyrosine phosphatase dephosphorylates PGP to form phosphatidylglycerol (PG). Last, cardiolipin synthase catalyzes the synthesis of cardiolipin by transferring a phosphatidyl group from a second CDP-diacylglycerol to PG. It requires a divalent metal cation cofactor.

Proteins
Glycerol-3-phosphate dehydrogenase [NAD(+)], cytoplasmic (GPD1, P21695); 1-Acyl-sn-glycerol-3-phosphate acyltransferase epsilon (AGPAT5, Q9NUQ2); Phosphatidate cytidylyltransferase 2 (CDS2, O95674); CDP-diacylglycerol--glycerol-3-phosphate 3-phosphatidyltransferase, mitochondrial (PGS1, Q32NB8); Phosphatidylglycerophosphatase and protein-tyrosine phosphatase 1 (PTPMT1, Q8WUK0); Cardiolipin synthase (CRLS1, Q9UJA2); Glycerol-3-phosphate acyltransferase

Genes in the diagram
GPAM

Metabolites
Coenzyme A; Cytidine monophosphate; Cytidine triphosphate; Dihydroxyacetone phosphate; Glycerol 3-phosphate; Hydrogen Ion; NAD; NADH; PG(16:0/16:0); Phosphate; Pyrophosphate; Undecanoyl-CoA; Water

Reactions among these elements
1. Dihydroxyacetone phosphate + NADH => Glycerol 3-phosphate + NAD; catalyst: Glycerol-3-phosphate dehydrogenase [NAD(+)], cytoplasmic (GPD1)

References
PMID 16678169, PMID 21173190, PMID 22409430, PMID 18238778, PMID 16460752